Galactose metabolism in Helicobacter pylori Sat464
Subsystem of AGORA2 Helicobacter pylori Sat464, a genome-scale metabolic model of Helicobacter pylori Sat464, version 2.01. It holds 4 reactions and 8 genes.
Reactions are grouped by the subsystem they have in other AGORA2 strains.

1. 2-dehydro-3-deoxy-6-phosphogalactonate aldolase, EC 4.1.2.21
   2-Dehydro-3-deoxy-D-galactonate 6-phosphate <=> Glyceraldehyde 3-phosphate + Pyruvate  (cytoplasm)
   Genes: HPSAT_RS02665 or HPSAT_RS07100 or WP_000856990.1
   MetaNetX MNXR55208

2. UTP-Glucose-1-Phosphate Uridylyltransferase, EC 2.7.7.9
   D-Glucose 1-phosphate + H+ + UTP <=> Diphosphate + UDPglucose  (cytoplasm)
   Genes: galU or HPSAT_RS03470
   MetaNetX MNXR69105

3. UDPglucose 4-Epimerase, EC 5.1.3.2
   UDPglucose <=> UDP-D-galactose(2-)  (cytoplasm)
   Genes: WP_001196152.1 or HPSAT_RS05090
   KEGG R00291; MetaNetX MNXR105057

4. 1,4-Lactone hydroxyacylhydrolase
   1,4-Lactone + H2O <=> 4-Hydroxyacid + H+  (cytoplasm)
   Genes: WP_000173929.1